# Thiamine metabolism - Salmonella enterica subsp. enterica serovar Newport SL254
KEGG pathway see00730
Organism: Salmonella enterica subsp. enterica serovar Newport SL254 (Prokaryotes > Bacteria > Enterobacteria > Salmonella)
Projected from a reference pathway through KEGG orthologs, so not all of it need apply to this organism.
Class: Metabolism > Metabolism of cofactors and vitamins

[Thiamine biosynthesis, prokaryotes, AIR (+ DXP/tyrosine) => TMP/TPP (module M00127, complete in this genome)]
1) Sulfur-carrier protein => Adenylyl-[sulfur-carrier protein]. Sulfur-carrier protein + ATP <=> Adenylyl-[sulfur-carrier protein] + Diphosphate (R07459, EC 2.7.7.73). Catalysed by sulfur carrier protein ThiS adenylyltransferase: thiF (SNSL254_A4494).
2) Adenylyl-[sulfur-carrier protein] => Thiocarboxy-[sulfur-carrier protein]. [Enzyme]-S-sulfanylcysteine + Adenylyl-[sulfur-carrier protein] + Reduced acceptor <=> AMP + Thiocarboxy-[sulfur-carrier protein] + [Enzyme]-cysteine + Acceptor (R07461, EC 2.8.1.4). Catalysed by tRNA uracil 4-sulfurtransferase: thiI (SNSL254_A0472).
3) New starting compound: L-Tyrosine => Iminoglycine. L-Tyrosine + S-Adenosyl-L-methionine + Reduced acceptor <=> Iminoglycine + 4-Cresol + 5'-Deoxyadenosine + L-Methionine + Acceptor (R10246, EC 4.1.99.19). Catalysed by 2-iminoacetate synthase: thiH (SNSL254_A4491).
4) 1-Deoxy-D-xylulose 5-phosphate + Iminoglycine + Thiocarboxy-[sulfur-carrier protein] => 2-[(2R,5Z)-2-Carboxy-4-methylthiazol-5(2H)-ylidene]ethyl phosphate. 1-Deoxy-D-xylulose 5-phosphate + Iminoglycine + Thiocarboxy-[sulfur-carrier protein] <=> 2-[(2R,5Z)-2-Carboxy-4-methylthiazol-5(2H)-ylidene]ethyl phosphate + Sulfur-carrier protein + 2 H2O (R10247, EC 2.8.1.10). Catalysed by thiazole synthase: thiG (SNSL254_A4492).
5) 2-[(2R,5Z)-2-Carboxy-4-methylthiazol-5(2H)-ylidene]ethyl phosphate => 2-(2-Carboxy-4-methylthiazol-5-yl)ethyl phosphate. Reaction R09977. No gene is listed for this step.
6) New starting compound: Aminoimidazole ribotide => 4-Amino-2-methyl-5-(phosphooxymethyl)pyrimidine. Aminoimidazole ribotide + S-Adenosyl-L-methionine <=> 4-Amino-2-methyl-5-(phosphooxymethyl)pyrimidine + 5'-Deoxyadenosine + L-Methionine + Formate + CO (R03472, EC 4.1.99.17). Catalysed by phosphomethylpyrimidine synthase: thiC (SNSL254_A4496).
7) 4-Amino-2-methyl-5-(phosphooxymethyl)pyrimidine => 4-Amino-5-hydroxymethyl-2-methylpyrimidine diphosphate. ATP + 4-Amino-2-methyl-5-(phosphooxymethyl)pyrimidine <=> ADP + 4-Amino-5-hydroxymethyl-2-methylpyrimidine diphosphate (R04509, EC 2.7.4.7). Catalysed by hydroxymethylpyrimidine/phosphomethylpyrimidine kinase: thiD (SNSL254_A2333).
8) 4-Amino-5-hydroxymethyl-2-methylpyrimidine diphosphate + 2-(2-Carboxy-4-methylthiazol-5-yl)ethyl phosphate => Thiamin monophosphate. 4-Amino-5-hydroxymethyl-2-methylpyrimidine diphosphate + 2-(2-Carboxy-4-methylthiazol-5-yl)ethyl phosphate <=> Thiamin monophosphate + Diphosphate + CO2 (R10712, EC 2.5.1.3). Catalysed by thiamine-phosphate pyrophosphorylase: thiE (SNSL254_A4495).
9) Thiamin monophosphate => Thiamin diphosphate. ATP + Thiamin monophosphate <=> ADP + Thiamin diphosphate (R00617, EC 2.7.4.16). Catalysed by thiamine-monophosphate kinase: thiL (SNSL254_A0466).

[Thiamine salvage pathway, HMP/HET => TMP (module M00899, complete in this genome)]
1) 5-(2-Hydroxyethyl)-4-methylthiazole => 4-Methyl-5-(2-phosphooxyethyl)thiazole. ATP + 5-(2-Hydroxyethyl)-4-methylthiazole <=> ADP + 4-Methyl-5-(2-phosphooxyethyl)thiazole (R04448, EC 2.7.1.50). Catalysed by hydroxyethylthiazole kinase: thiM (SNSL254_A2334).
2) New starting compound: 4-Amino-5-hydroxymethyl-2-methylpyrimidine => 4-Amino-2-methyl-5-(phosphooxymethyl)pyrimidine. ATP + 4-Amino-5-hydroxymethyl-2-methylpyrimidine <=> ADP + 4-Amino-2-methyl-5-(phosphooxymethyl)pyrimidine (R03471, EC 2.7.1.49). Catalysed by hydroxymethylpyrimidine/phosphomethylpyrimidine kinase: thiD.
3) 4-Amino-2-methyl-5-(phosphooxymethyl)pyrimidine => 4-Amino-5-hydroxymethyl-2-methylpyrimidine diphosphate. Reaction R04509 (thiD), as in step 7 of module M00127.
4) 4-Amino-5-hydroxymethyl-2-methylpyrimidine diphosphate + 4-Methyl-5-(2-phosphooxyethyl)thiazole => Thiamin monophosphate. 4-Amino-5-hydroxymethyl-2-methylpyrimidine diphosphate + 4-Methyl-5-(2-phosphooxyethyl)thiazole <=> Diphosphate + Thiamin monophosphate (R03223, EC 2.5.1.3). Catalysed by thiamine-phosphate pyrophosphorylase: thiE.

[Further reactions]
* Thiamin monophosphate => Thiamine. Thiamin monophosphate + H2O <=> Thiamine + Orthophosphate (R02135, EC 3.1.3.100). Catalysed by ribosome biogenesis GTPase / thiamine phosphate phosphatase: rsgA (SNSL254_A4710).
* Thiamin diphosphate => Thiamin monophosphate. Thiamin diphosphate + H2O <=> Thiamin monophosphate + Orthophosphate (R00615, EC 3.6.1.-). Catalysed by ribosome biogenesis GTPase / thiamine phosphate phosphatase: rsgA.
* Thiamin diphosphate => Thiamin triphosphate. Thiamin diphosphate + ADP <=> Thiamin triphosphate + AMP (R11319, EC 2.7.4.3). Catalysed by adenylate kinase: adk (SNSL254_A0539).
* Thiamine => Thiamin monophosphate. ATP + Thiamine <=> ADP + Thiamin monophosphate (R02134, EC 2.7.1.89). Catalysed by thiamine kinase: thiK (SNSL254_A1307).
* D-Glyceraldehyde 3-phosphate + Pyruvate => 1-Deoxy-D-xylulose 5-phosphate. Pyruvate + D-Glyceraldehyde 3-phosphate <=> 1-Deoxy-D-xylulose 5-phosphate + CO2 (R05636, EC 2.2.1.7). Catalysed by 1-deoxy-D-xylulose-5-phosphate synthase: dxs (SNSL254_A0469).
* [Enzyme]-cysteine + L-Cysteine => [Enzyme]-S-sulfanylcysteine. [Enzyme]-cysteine + L-Cysteine <=> [Enzyme]-S-sulfanylcysteine + L-Alanine (R07460, EC 2.8.1.7). Catalysed by cysteine desulfurase: iscS (SNSL254_A2742).

[Modules complete in this genome]
* Thiamine biosynthesis, prokaryotes, AIR (+ DXP/tyrosine) => TMP/TPP (M00127)
* Thiamine salvage pathway, HMP/HET => TMP (M00899)
